2702.525 (emmamglass/bacterialvaginosis_interactions): Glyoxylate and dicarboxylate metabolism
Organism: Gardnerella vaginalis
3 reactions and 4 genes.
The model file names no subsystems; reactions are grouped by the subsystem or pathway that their identifiers have in BiGG, VMH, KEGG or MetaCyc, so a group may be only a fragment of its pathway.
The model names genes by KEGG entries, such as gvh:HMPREF9231_0868. These are probably homologs, not this organism's own genes.

1. 1,2-Ethanediol:Nad+ Oxidoreductase, EC 1.1.1.77
   1,2-Ethanediol + NAD ⇌ NADH + H+ + Glycolaldehyde  (cytosol)
   Genes: gvh:HMPREF9231_0868

2. Formyltetrahydrofolate Hydrolase, EC 3.5.1.10
   H2O + 10-Formyltetrahydrofolate ⇌ Formate + H+ + Tetrahydrofolate  (cytosol)
   Genes: hae:halTADL_3051

3. Phosphoglycolate Phosphatase, Glyoxysomal, EC 3.1.3.18
   2-Phosphoglycolate + H2O → Phosphate + Glycolate  (cytosol)
   Genes: cgy:CGLY_10085 or gvh:HMPREF9231_0751